bin59.mdl (vicru93/Community-scale-metabolic-modelling-in-AD): Nicotinate and nicotinamide metabolism
Organism: an organism or community that the file does not name
14 reactions and 25 genes.
The model file names no subsystems; reactions are grouped by the subsystem or pathway that their identifiers have in BiGG, VMH, KEGG or MetaCyc, so a group may be only a fragment of its pathway.

1. Nicotinamide ribonucleotide phosphohydrolase (rxn01670_c0), EC 3.1.3.5
   H2O + Nicotinamide ribonucleotide => Phosphate + N-Ribosylnicotinamide  (cytosol)
   Genes: (bin59.fa_assembly.RAST.CDS.1042 and bin59.fa_assembly.RAST.CDS.461 and bin59.fa_assembly.RAST.CDS.1042_mRNA and bin59.fa_assembly.RAST.CDS.461_mRNA) or (bin59.fa_assembly.RAST.CDS.968 and bin59.fa_assembly.RAST.CDS.968_mRNA)

2. N-Ribosylnicotinamide:orthophosphate ribosyltransferase (rxn01646_c0), EC 2.4.2.1
   Phosphate + N-Ribosylnicotinamide <=> H+ + Nicotinamide + Ribose 1-phosphate  (cytosol)
   Genes: bin59.fa_assembly.RAST.CDS.1515 and bin59.fa_assembly.RAST.CDS.1515_mRNA

3. Nicotinamide amidohydrolase (rxn00938_c0), EC 3.5.1.4, 3.5.1.19
   H2O + Nicotinamide => NH3 + Niacin  (cytosol)
   Genes: bin59.fa_assembly.RAST.CDS.162_mRNA and bin59.fa_assembly.RAST.CDS.162

4. nicotinic acid mononucleotide pyrophosphorylase (rxn08981_c0), EC 2.4.2.11, 6.3.4.21
   H2O + ATP + PRPP + Niacin => ADP + Phosphate + PPi + H+ + Nicotinate ribonucleotide  (cytosol)
   Genes: bin59.fa_assembly.RAST.CDS.628 and bin59.fa_assembly.RAST.CDS.628_mRNA

5. Nicotinate D-ribonucleotide phosphohydrolase (rxn02400_c0), EC 3.1.3.5
   H2O + Nicotinate ribonucleotide => Phosphate + Nicotinate D-ribonucleoside  (cytosol)
   Genes: (bin59.fa_assembly.RAST.CDS.1042 and bin59.fa_assembly.RAST.CDS.461 and bin59.fa_assembly.RAST.CDS.1042_mRNA and bin59.fa_assembly.RAST.CDS.461_mRNA) or (bin59.fa_assembly.RAST.CDS.968 and bin59.fa_assembly.RAST.CDS.968_mRNA)

6. Nicotinate D-ribonucleoside:orthophosphate ribosyltransferase (rxn01647_c0), EC 2.4.2.1
   Phosphate + Nicotinate D-ribonucleoside <=> H+ + Niacin + Ribose 1-phosphate  (cytosol)
   Genes: bin59.fa_assembly.RAST.CDS.1515 and bin59.fa_assembly.RAST.CDS.1515_mRNA

7. Nicotinate D-ribonucleotide:diphosphate phosphoribosyltransferase (rxn01265_c0), EC 2.4.2.11
   PPi + Nicotinate ribonucleotide <=> PRPP + Niacin  (cytosol)
   Genes: bin59.fa_assembly.RAST.CDS.628 and bin59.fa_assembly.RAST.CDS.628_mRNA

8. Nicotinamide-D-ribonucleotide amidohydrolase (rxn01669_c0), EC 3.5.1.42
   H2O + Nicotinamide ribonucleotide <=> NH3 + Nicotinate ribonucleotide  (cytosol)
   Genes: bin59.fa_assembly.RAST.CDS.1331_mRNA and bin59.fa_assembly.RAST.CDS.1331

9. ATP:nicotinamide-nucleotide adenylyltransferase (rxn02155_c0), EC 2.7.7.1, 2.7.7.18
   ATP + Nicotinate ribonucleotide <=> PPi + Deamido-NAD  (cytosol)
   Genes: bin59.fa_assembly.RAST.CDS.1019_mRNA and bin59.fa_assembly.RAST.CDS.1019

10. Deamido-NAD+:L-glutamine amido-ligase (AMP-forming) (rxn00190_c0), EC 6.3.5.1
   H2O + ATP + L-Glutamine + Deamido-NAD => NAD + PPi + AMP + L-Glutamate + 2 H+  (cytosol)
   Genes: bin59.fa_assembly.RAST.CDS.1018

11. deamido-NAD+:ammonia ligase (AMP-forming) (rxn00138_c0), EC 6.3.1.5, 6.3.5.1
   ATP + NH3 + Deamido-NAD => NAD + PPi + AMP + 2 H+  (cytosol)
   Genes: bin59.fa_assembly.RAST.CDS.1018

12. ATP:nicotinamide-nucleotide adenylyltransferase (rxn00105_c0), EC 2.7.7.1, 2.7.7.18
   ATP + Nicotinamide ribonucleotide => NAD + PPi  (cytosol)
   Genes: bin59.fa_assembly.RAST.CDS.1019_mRNA and bin59.fa_assembly.RAST.CDS.1019

13. NADPH:NAD+ oxidoreductase (B-specific) (rxn00083_c0), EC 1.6.1.3, 1.6.1.1, 1.6.1.2
   NAD + NADPH => NADH + NADP  (cytosol)
   Genes: bin59.fa_assembly.RAST.CDS.592 and bin59.fa_assembly.RAST.CDS.593 and bin59.fa_assembly.RAST.CDS.593_mRNA and bin59.fa_assembly.RAST.CDS.592_mRNA and bin59.fa_assembly.RAST.CDS.594_mRNA and bin59.fa_assembly.RAST.CDS.594

14. ATP:NAD+ 2'-phosphotransferase (rxn00077_c0), EC 2.7.1.23
   ATP + NAD <=> NADP + ADP + H+  (cytosol)
   Genes: bin59.fa_assembly.RAST.CDS.445_mRNA and bin59.fa_assembly.RAST.CDS.445